# Cardiolipin Biosynthesis CL(14:1(11Z)/14:1(11Z)/16:1(9Z)/26:0) (SMP0008580, PW009438)

Organism: Saccharomyces cerevisiae
Category: Metabolite Pathway / Metabolic

## Description
The biosynthesis of cardiolipin (CL) begins in the endoplasmic reticulum. Glycerone phosphate interacts with an NADPH resulting in the release of NADP and glycerol 3-phosphate. Glycerol 3-phosphate reacts with glycerol-3-phosphate O-acyltransferase resulting in the release of 1-acyl-sn-glycerol 3-phosphate (lysophosphatidic acid or LysoPA). The resulting compound reacts with an acyl-CoA via lysophosphatidate acyltransferase, resulting in the release of a phosphatidic acid (PA or 1,2-diacyl-sn-glycerol 3-phosphate). Phosphatidic acid is transported to the mitochondrial outer membrane. Once in, it gets transported into the mitochondrial inner membrane. The phosphatidic acid reacts with cytidine triphosphate through a phosphatidate cytidyltransferase resulting in the release of a CDP-diacylglycerol (CDP-DG). The resulting compound reacts with a glycerol 3-phosphate through a CDP-diacylglycerol-glycerol-3-phosphate 3-phosphatidyltransferase resulting in the release of cytidine monophosphate and phosphatidylglycerophosphate (PGP). PGP reacts with phosphatidylglycerophosphatase GEP4 resulting in the release of phosphatidylglycerol (PG). PG reacts with a CDP-DG through a cardiolipin synthase resulting in the release of CL and cytidine monophosphate. Cardiolipin remodelling begins with the removal of an acyl chain to form 1-monolysocardiolipin (1-MLCL) via the lipase Cld1p. This is followed by the enzyme Taz1p transferring an acyl chain from a phospholipid (e.g. phosphatidylcholine) to reform cardiolipin.

## Proteins
Glycerol-3-phosphate O-acyltransferase 2 (GPT2, P36148); Glycerol-3-phosphate O-acyltransferase 1 (SCT1, P32784); acyl-CoA:lyso-phospholipid acyltransferase (ALE1, Q08548); Probable 1-acyl-sn-glycerol-3-phosphate acyltransferase (SLC1, P33333); Lipase 4 (TGL4, P36165); Lysophosphatidic acid:oleoyl-CoA acyltransferase 1 (LOA1, Q06508); Lipase 5 (TGL5, Q12043); CDP-diacylglycerol--glycerol-3-phosphate 3-phosphatidyltransferase (PGS1, P25578); Phosphatidate cytidylyltransferase, mitochondrial (TAM41, P53230); Phosphatidylglycerophosphatase GEP4, mitochondrial (GEP4, P38812); Protein UPS1, mitochondrial (UPS1, Q05776); Mitochondrial distribution and morphology protein 34 (MDM34, P53083); Phosphatidate cytidylyltransferase (CDS1, P38221); Mitochondrial distribution and morphology protein 35 (MDM35, O60200); Maintenance of mitochondrial morphology protein 1 (MMM1, P41800); Mitochondrial distribution and morphology protein 10 (MDM10, P18409); Mitochondrial distribution and morphology protein 12 (MDM12, Q92328); Cardiolipin synthase (CMP-forming) (CRD1, Q07560); lipase Cldp1 (CENPK1137D_3078, N1P9W4); transacylase Taz1p (CENPK1137D_1833, N1NWI7)

## Metabolites
(2E)-Hexadecenoyl-CoA; 1-MLCL(0:0/16:0/16:0/16:0); 1-palmitoylglycerol 3-phosphate; 2-MLCL(16:0/16:0/16:0/0:0); CDP-DG(14:1(11Z)/14:1(11Z)); CDP-DG(16:1(9Z)/26:0); CL(14:1(11Z)/14:1(11Z)/16:1(9Z)/26:0); Coenzyme A; Cytidine monophosphate; Cytidine triphosphate; Glycerol 3-phosphate; Glycerone phosphate; Hydrogen Ion; NADP; NADPH; PA(14:1(11Z)/14:1(11Z)); PG(16:0/16:0); PGP(16:0/16:0); Palmityl-CoA; Phosphate; Pyrophosphate; Water

## Reactions
1. Hydrogen Ion + Glycerone phosphate + NADPH => NADP + Glycerol 3-phosphate
2. (2E)-Hexadecenoyl-CoA + Glycerol 3-phosphate => Coenzyme A + 1-palmitoylglycerol 3-phosphate; enzyme: Glycerol-3-phosphate O-acyltransferase (GPT2, SCT1)
3. Palmityl-CoA + 1-palmitoylglycerol 3-phosphate => Coenzyme A + PA(14:1(11Z)/14:1(11Z)); enzyme: oleoyl-CoA: lysophosphatidate acyltransferase (LOA1, ALE1, TGL4, SLC1, TGL5)
4. Transport: PA(14:1(11Z)/14:1(11Z)) [Mitochondrial Outer Membrane] => PA(14:1(11Z)/14:1(11Z)) [Inner Membrane]; transporter: Ups1/Mdm35p heterodimer (UPS1, MDM35)
5. Transport: PA(14:1(11Z)/14:1(11Z)) [Endoplasmic Reticulum] => PA(14:1(11Z)/14:1(11Z)) [Mitochondrial Outer Membrane]; transporter: ERMES COMPLEX (MMM1, MDM12, MDM10, MDM34)
6. Cytidine triphosphate + PA(14:1(11Z)/14:1(11Z)) + Hydrogen Ion => Pyrophosphate + CDP-DG(14:1(11Z)/14:1(11Z)); enzyme: Phosphatidate cytidylyltransferase (CDS1, TAM41); EC 2.7.7.41
7. CDP-DG(14:1(11Z)/14:1(11Z)) + Glycerol 3-phosphate => Cytidine monophosphate + PGP(16:0/16:0) + Hydrogen Ion; enzyme: CDP-diacylglycerol--glycerol-3-phosphate 3-phosphatidyltransferase (PGS1); EC 2.7.8.5
8. Water + PGP(16:0/16:0) => PG(16:0/16:0) + Phosphate; enzyme: Phosphatidylglycerophosphatase GEP4, mitochondrial (GEP4); EC 3.1.3.27
9. PG(16:0/16:0) + CDP-DG(16:1(9Z)/26:0) => Cytidine monophosphate + CL(14:1(11Z)/14:1(11Z)/16:1(9Z)/26:0) + Hydrogen Ion; enzyme: Cardiolipin synthase (CMP-forming) (CRD1); EC 2.7.8.41
10. CL(14:1(11Z)/14:1(11Z)/16:1(9Z)/26:0) => CL(14:1(11Z)/14:1(11Z)/16:1(9Z)/26:0) (the change is not specified)
11. CL(14:1(11Z)/14:1(11Z)/16:1(9Z)/26:0) => 1-MLCL(0:0/16:0/16:0/16:0); enzyme: lipase Cldp1 (CENPK1137D_3078)
12. 1-MLCL(0:0/16:0/16:0/16:0) => 2-MLCL(16:0/16:0/16:0/0:0)
13. 2-MLCL(16:0/16:0/16:0/0:0) => 2-MLCL(16:0/16:0/16:0/0:0) (the change is not specified)
14. 2-MLCL(16:0/16:0/16:0/0:0) => CL(14:1(11Z)/14:1(11Z)/16:1(9Z)/26:0); enzyme: transacylase Taz1p (CENPK1137D_1833)

## References
PMID 8196651, PMID 7961476, PMID 15210723, PMID 7476212, PMID 8789261, PMID 9169874, PMID 11544256, PMID 8196765, PMID 24374639, PMID 7608137, PMID 1332308, PMID 8972579, PMID 8203164